AGORA2 Escherichia coli P0304777 1: Fatty acid oxidation
Organism: Escherichia coli P0304777 1
10 reactions and 8 genes.

1. acetyl-CoA C-acyltransferase (butanoyl-CoA) (r) (ACACT2r), EC 2.3.1.16
   Acetyl-CoA + Butanoyl-CoA <-> 3-Oxohexanoyl-CoA + Coenzyme A  (cytosol)
   Genes: (ECP03047771_RS13025 or ECP03047771_RS12455 or ECP03047771_RS21500) or (ECP03047771_RS12455 or ECP03047771_RS21500 or ECP03047771_RS13025 or ECP03047771_RS15735)

2. acetyl-CoA C-acyltransferase (hexanoyl-CoA) (r) (ACACT3r), EC 2.3.1.16
   Acetyl-CoA + Hexanoyl-CoA (n-C6:0CoA) <-> 3-Oxooctanoyl-CoA + Coenzyme A  (cytosol)
   Genes: ECP03047771_RS21500 or ECP03047771_RS12455 or ECP03047771_RS13025

3. acetyl-CoA C-acyltransferase (octanoyl-CoA) (r) (ACACT4r), EC 2.3.1.16
   Acetyl-CoA + Octanoyl-CoA (n-C8:0CoA) <-> 3-Oxodecanoyl-CoA + Coenzyme A  (cytosol)
   Genes: ECP03047771_RS13025 or ECP03047771_RS21500 or ECP03047771_RS12455

4. acetyl-CoA C-acyltransferase (decanoyl-CoA) (r) (ACACT5r), EC 2.3.1.16
   Acetyl-CoA + Decanoyl-CoA (n-C10:0CoA) <-> 3-Oxododecanoyl-CoA + Coenzyme A  (cytosol)
   Genes: ECP03047771_RS21500 or ECP03047771_RS12455 or ECP03047771_RS13025

5. acetyl-CoA C-acyltransferase (dodecanoyl-CoA) (r) (ACACT6r), EC 2.3.1.16
   Acetyl-CoA + Dodecanoyl-CoA (n-C12:0CoA) <-> 3-Oxotetradecanoyl-CoA + Coenzyme A  (cytosol)
   Genes: ECP03047771_RS12455 or ECP03047771_RS21500 or ECP03047771_RS13025

6. acetyl-CoA C-acyltransferase (tetradecanoyl-CoA) (r) (ACACT7r), EC 2.3.1.16
   Acetyl-CoA + Tetradecanoyl-CoA (n-C14:0CoA) <-> 3-oxopalmitoyl-CoA(4-) + Coenzyme A  (cytosol)
   Genes: ECP03047771_RS12455 or ECP03047771_RS21500 or ECP03047771_RS13025

7. Acetyl Coenzyme A Acp Transacylase (ACOATA), EC 2.3.1.38
   acyl carrier protein + Acetyl-CoA <-> Acetyl-ACP + Coenzyme A  (cytosol)
   Genes: ECP03047771_RS04865 and ECP03047771_RS04845

8. Butyrobetainyl-CoA conversion to crotonobetainyl-CoA (BBTCOAOX)
   gamma-butyrobetainyl-CoA + Nicotinamide adenine dinucleotide <-> crotonobetainyl-CoA + proton + Nicotinamide adenine dinucleotide - reduced  (cytosol)

9. crotonobetainyl-CoA: carnitine CoA transferase (CRNCBCT), EC 2.8.3.21
   L-Carnitine + crotonobetainyl-CoA <-> L-Carnitinyl-CoA + crotonobetaine  (cytosol)
   Genes: ECP03047771_RS24720

10. Malonyl Coenzyme A-Acp Transacylase (MCOATA), EC 2.3.1.85
   acyl carrier protein + Malonyl-CoA <-> Coenzyme A + Malonyl-[acyl-carrier protein]  (cytosol)
   Genes: ECP03047771_RS04850